One subsystem of AGORA2 Helicobacter pylori Hp P 15b, a genome-scale metabolic model of Helicobacter pylori Hp P 15b, version 2.01: 9 reactions and 11 genes.
Reactions are grouped by the subsystem they have in other AGORA2 strains.

- 2 ATP + L-glutamine + H2O + Bicarbonate → 2 ADP + Carbamoyl phosphate + L-glutamate + 2 H+ + phosphate in the cytoplasm. Carbamoyl-Phosphate Synthase (Glutamine-Hydrolysing) (EC 6.3.5.5), encoded by 992108.3.1487_1.peg or 992108.3.690_4.peg. Rhea 18636; KEGG R00575; MetaNetX MNXR96485.
- L-aspartate + Carbamoyl phosphate → N-Carbamoyl-L-aspartate + H+ + phosphate in the cytoplasm. aspartate carbamoyltransferase (EC 2.1.3.2), encoded by 992108.3.977_5.peg. Rhea 20016; KEGG R01397; MetaNetX MNXR96080.
- (S)-dihydroorotate + H2O ⇌ N-Carbamoyl-L-aspartate + H+ in the cytoplasm. Dihydroorotase (EC 3.5.2.3), encoded by 992108.3.1145_6.peg. Rhea 24299; KEGG R01993; MetaNetX MNXR97428.
- ATP + L-glutamine + H2O + UTP → ADP + CTP + L-glutamate + 2 H+ + phosphate in the cytoplasm. CTP Synthase (Glutamine) (EC 6.3.4.2), encoded by 992108.3.959_19.peg. Rhea 26429; KEGG R00573; MetaNetX MNXR96945.
- (S)-dihydroorotate + Ubiquinone-8 → Orotate + Ubiquinol-8 in the cytoplasm. dihydoorotic acid dehydrogenase (quinone8) (EC 1.3.5.2), encoded by 992108.3.1049_7.peg. MetaNetX MNXR68704.
- Orotate + 5-Phospho-alpha-D-ribose 1-diphosphate → Orotidine 5-phosphate + Diphosphate in the cytoplasm. Orotidine-5-phosphate pyrophosphate phosphoribosyltransferase (EC 2.4.2.10), encoded by 992108.3.666_13.peg. MetaNetX MNXR69599.
- H+ + Orotidine 5-phosphate → CO2 + UMP in the cytoplasm. Orotidine-5-Phosphate Decarboxylase (EC 4.1.1.23), encoded by 992108.3.221_14.peg. Rhea 11599; KEGG R00965; MetaNetX MNXR102190.
- (S)-dihydroorotate + Menaquinone 8 → Menaquinol 8 + Orotate in the cytoplasm. dihydroorotic acid (menaquinone-8) (EC 1.3.5.2), encoded by 992108.3.1049_7.peg. MetaNetX MNXR26702.
- alpha-D-Ribose 5-phosphate + uracil ⇌ H2O + Pseudouridine 5-phosphate in the cytoplasm. yUMP synthetase (EC 4.2.1.70), encoded by (AYS16_RS02210 and unknown genes and AYS16_RS06385 and unknown gene and AYS16_RS00265 and unknown gene). MetaNetX MNXR70083.

Genes: 992108.3.977_5.peg, 992108.3.1487_1.peg, 992108.3.690_4.peg, 992108.3.959_19.peg, 992108.3.1049_7.peg, 992108.3.1145_6.peg, 992108.3.221_14.peg, 992108.3.666_13.peg, AYS16_RS02210, AYS16_RS06385, AYS16_RS00265

Subsystem: Pyrimidine synthesis